One subsystem of 1697781.0 (lanl/friendlyNets), a genome-scale metabolic model of Clostridia bacterium UC5.1-2E3: 61 reactions and 36 genes.
The model file names no subsystems; reactions are grouped by the subsystem or pathway that their identifiers have in BiGG, VMH, KEGG or MetaCyc, so a group may be only a fragment of its pathway.

1. XTP pyrophosphohydrolase, EC 3.6.1.-, 3.6.1.19, 3.6.1.66
   XTP + H2O -> XMP + PPi + 2 H+  (cytosol)
   Genes: MCX7921668.1

2. Xanthosine-5'-phosphate:L-glutamine amido-ligase (AMP-forming), EC 6.3.5.2
   H2O + ATP + L-Glutamine + XMP -> PPi + AMP + L-Glutamate + 3 H+ + GMP  (cytosol)
   Genes: MCX7922199.1 or MCX7922199.1

3. Guanosine 5'-monophosphate phosphohydrolase, EC 3.1.3.5
   GMP + H2O -> Guanosine + Phosphate  (cytosol)
   Genes: MCX7922498.1 or MCX7920777.1 or MCX7920487.1

4. guanosine:phosphate alpha-D-ribosyltransferase, EC 2.4.2.1, 2.4.2.15
   Phosphate + Guanosine <-> Guanine + Ribose 1-phosphate  (cytosol)
   Genes: MCX7923198.1

5. GMP:diphosphate 5-phospho-alpha-D-ribosyltransferase, EC 2.4.2.22, 2.4.2.7, 2.4.2.8
   PRPP + Guanine -> PPi + H+ + GMP  (cytosol)
   Genes: MCX7923022.1

6. ATP:GMP phosphotransferase, EC 2.7.4.8
   ATP + H+ + GMP <-> ADP + GDP  (cytosol)
   Genes: MCX7923219.1

7. Deoxyguanosine:orthophosphate ribosyltransferase, EC 2.4.2.1, 2.4.2.4
   Phosphate + Deoxyguanosine <-> Guanine + deoxyribose-1-phosphate  (cytosol)
   Genes: MCX7923198.1

8. Guanosine ribohydrolase, EC 3.2.2.1, 3.2.2.8
   H2O + Guanosine <-> D-Ribose + Guanine  (cytosol)
   Genes: MCX7922040.1

9. Xanthosine ribohydrolase, EC 3.2.2.1, 3.2.2.8
   Xanthosine + H2O <-> D-Ribose + XAN  (cytosol)
   Genes: MCX7922040.1

10. Inosine ribohydrolase, EC 3.2.2.1, 3.2.2.2, 3.2.2.8
   H2O + Inosine <-> D-Ribose + HYXN  (cytosol)
   Genes: MCX7922040.1

11. IMP:diphosphate phospho-D-ribosyltransferase, EC 2.4.2.8
   PRPP + HYXN -> IMP + PPi + H+  (cytosol)
   Genes: MCX7923022.1

12. IMP:L-aspartate ligase (GDP-forming), EC 6.3.4.4
   GTP + L-Aspartate + IMP -> Phosphate + GDP + 2 H+ + Adenylosuccinate  (cytosol)
   Genes: MCX7920725.1 or MCX7922321.1

13. N6-(1,2-dicarboxyethyl)AMP AMP-lyase (fumarate-forming), EC 4.3.2.2
   Adenylosuccinate <-> Fumarate + AMP  (cytosol)
   Genes: MCX7921845.1 or MCX7921845.1

14. 1-(5'-Phosphoribosyl)-5-amino-4-(N-succinocarboxamide)-imidazole AMP-lyase, EC 4.3.2.2
   SAICAR <-> H+ + Fumarate + AICAR  (cytosol)
   Genes: MCX7921845.1

15. 1-(5'-Phosphoribosyl)-5-amino-4-imidazolecarboxamide:pyrophosphate phosphoribosyltransferase, EC 2.4.2.7
   AICAR + PPi + H+ <-> 5-Amino-4-imidazolecarboxyamide + PRPP  (cytosol)
   Genes: MCX7921925.1

16. AMP:diphosphate phospho-D-ribosyltransferase, EC 2.4.2.7, 2.4.2.8
   PRPP + Adenine -> PPi + AMP + H+  (cytosol)
   Genes: MCX7921925.1

17. 5-phosphoribosylamine:diphosphate phospho-alpha-D-ribosyltransferase (glutamate-amidating), EC 2.4.2.14
   H2O + L-Glutamine + PRPP -> 5-Phosphoribosylamine + PPi + L-Glutamate + H+  (cytosol)
   Genes: MCX7922203.1

18. 5-Phospho-D-ribosylamine:glycine ligase (ADP-forming), EC 6.3.4.13
   ATP + Glycine + 5-Phosphoribosylamine -> ADP + Phosphate + H+ + GAR  (cytosol)
   Genes: MCX7922208.1

19. 10-Formyltetrahydrofolate:5'-phosphoribosylglycinamide formyltransferase, EC 2.1.2.2
   10-Formyltetrahydrofolate + GAR <-> H+ + Tetrahydrofolate + N-Formyl-GAR  (cytosol)
   Genes: MCX7922205.1

20. 10-Formyltetrahydrofolate:5'-phosphoribosyl-5-amino-4-imidazolecarboxamide formyltransferase, EC 2.1.2.3
   10-Formyltetrahydrofolate + AICAR <-> Tetrahydrofolate + FAICAR  (cytosol)
   Genes: MCX7922206.1

21. IMP 1,2-hydrolase (decyclizing), EC 2.1.2.3, 3.5.4.10
   H2O + IMP <-> FAICAR  (cytosol)
   Genes: MCX7922206.1

22. 5'-Phosphoribosylformylglycinamide:L-glutamine amido-ligase (ADP-forming), EC 6.3.5.3
   H2O + ATP + L-Glutamine + N-Formyl-GAR -> ADP + Phosphate + L-Glutamate + H+ + 5'-Phosphoribosylformylglycinamidine  (cytosol)
   Genes: MCX7921533.1 and MCX7921533.1

23. 2-(Formamido)-N1-(5-phosphoribosyl)acetamidine cyclo-ligase (ADP-forming), EC 6.3.3.1
   5'-Phosphoribosylformylglycinamidine + ATP -> AIR + ADP + Phosphate + H+  (cytosol)
   Genes: MCX7922204.1

24. XMP:pyrophosphate phosphoribosyltransferase, EC 2.4.2.22, 2.4.2.8
   PRPP + XAN -> PPi + H+ + XMP  (cytosol)
   Genes: MCX7920641.1

25. Xanthosine 5'-phosphate phosphohydrolase, EC 3.1.3.5
   H2O + XMP -> Phosphate + Xanthosine  (cytosol)
   Genes: MCX7922498.1 or MCX7920777.1 or MCX7920487.1

26. Xanthosine:orthophosphate ribosyltransferase, EC 2.4.2.-, 2.4.2.1
   Phosphate + Xanthosine <-> XAN + Ribose 1-phosphate  (cytosol)
   Genes: MCX7923198.1

27. inosine:phosphate alpha-D-ribosyltransferase, EC 2.4.2.1, 2.4.2.15
   Phosphate + Inosine <-> Ribose 1-phosphate + HYXN  (cytosol)
   Genes: MCX7923198.1

28. Deoxyinosine:orthophosphate ribosyltransferase, EC 2.4.2.1, 2.4.2.4
   Deoxyinosine + Phosphate <-> HYXN + deoxyribose-1-phosphate  (cytosol)
   Genes: MCX7923198.1

29. Deoxyadenosine:orthophosphate ribosyltransferase, EC 2.4.2.1
   Deoxyadenosine + Phosphate <-> Adenine + deoxyribose-1-phosphate  (cytosol)
   Genes: MCX7923198.1

30. Adenosine:phosphate alpha-D-ribosyltransferase, EC 2.4.2.1
   Phosphate + Adenosine <-> Adenine + Ribose 1-phosphate  (cytosol)
   Genes: MCX7923198.1

31. IMP:NAD+ oxidoreductase, EC 1.1.1.205
   H2O + NAD + IMP <-> NADH + H+ + XMP  (cytosol)
   Genes: MCX7923671.1

32. Inosine 5'-monophosphate phosphohydrolase, EC 3.1.3.5, 3.1.3.99
   H2O + IMP -> Phosphate + Inosine  (cytosol)
   Genes: MCX7922498.1 or MCX7920777.1 or MCX7920487.1

33. guanosine-3',5'-bis(diphosphate) 3'-diphosphohydrolase, EC 3.1.7.2
   Guanosine 3',5'-bis(diphosphate) + H2O -> PPi + GDP  (cytosol)
   Genes: MCX7921926.1

34. ATP:GDP phosphotransferase, EC 2.7.4.6
   ATP + GDP <-> ADP + GTP  (cytosol)
   Genes: MCX7921787.1

35. Adenosine 5'-monophosphate phosphohydrolase, EC 3.1.3.5
   H2O + AMP -> Adenosine + Phosphate  (cytosol)
   Genes: MCX7922498.1

36. 5-carboxyamino-1-(5-phospho-D-ribosyl)imidazole carboxymutase, EC 5.4.99.18
   5-phosphoribosyl-5-carboxyaminoimidazole <-> 5'-Phosphoribosyl-4-carboxy-5-aminoimidazole  (cytosol)
   Genes: MCX7922202.1

37. 1-(5-Phosphoribosyl)-5-amino-4-carboxyimidazole:L-aspartate ligase (ADP-forming), EC 6.3.2.6
   5'-Phosphoribosyl-4-carboxy-5-aminoimidazole + ATP + L-Aspartate -> SAICAR + ADP + Phosphate + H+  (cytosol)
   Genes: MCX7923684.1

38. ATP:IDP phosphotransferase, EC 2.7.4.6
   IDP + ATP <-> ADP + ITP  (cytosol)
   Genes: MCX7921787.1

39. Inosine 5'-triphosphate pyrophosphohydrolase, EC 3.6.1.-, 3.6.1.19, 3.6.1.8
   ITP + H2O -> PPi + 2 H+ + IMP  (cytosol)
   Genes: MCX7921668.1

40. ADPribose ribophosphohydrolase, EC 3.6.1.-, 3.6.1.13, 3.6.1.21
   ADPribose + H2O -> AMP + 2 H+ + ribose-5-phosphate  (cytosol)
   Genes: MCX7923314.1

41. ATP:sulfate adenylyltransferase, EC 2.7.7.4
   ATP + Sulfate -> PPi + APS  (cytosol)
   Genes: MCX7923529.1 or MCX7923530.1

42. GTP:pyruvate 2-O-phosphotransferase, EC 2.7.1.40
   Pyruvate + GTP -> GDP + Phosphoenolpyruvate + H+  (cytosol)
   Genes: MCX7922669.1

43. dGTP:pyruvate 2-O-phosphotransferase, EC 2.7.1.40
   dGTP + Pyruvate <-> dGDP + Phosphoenolpyruvate + H+  (cytosol)
   Genes: MCX7922669.1

44. dATP:pyruvate 2-O-phosphotransferase, EC 2.7.1.40
   Pyruvate + dATP <-> Phosphoenolpyruvate + H+ + dADP  (cytosol)
   Genes: MCX7922669.1

45. ATP:dADP phosphotransferase, EC 2.7.4.6
   ATP + dADP <-> ADP + dATP  (cytosol)
   Genes: MCX7921787.1

46. ATP:(d)GMP phosphotransferase, EC 2.7.4.12, 2.7.4.8
   ATP + H+ + dGMP <-> ADP + dGDP  (cytosol)
   Genes: MCX7923219.1

47. ATP:dGDP phosphotransferase, EC 2.7.4.6
   ATP + dGDP <-> ADP + dGTP  (cytosol)
   Genes: MCX7921787.1

48. dGTP triphosphohydrolase, EC 3.1.5.1
   H2O + dGTP <-> Deoxyguanosine + Triphosphate  (cytosol)
   Genes: MCX7921357.1

49. 2'-Deoxyguanosine 5'-triphosphate diphosphohydrolase, EC 3.6.1.-, 3.6.1.19
   H2O + dGTP -> PPi + 2 H+ + dGMP  (cytosol)
   Genes: MCX7922227.1

50. 2'-Deoxyguanosine 5'-monophosphate phosphohydrolase, EC 3.1.3.5
   dGMP + H2O -> Deoxyguanosine + Phosphate  (cytosol)
   Genes: MCX7920777.1 or MCX7920487.1 or MCX7922498.1

51. ATP:GTP 3'-diphosphotransferase, EC 2.7.6.5
   ATP + GTP -> Guanosine 5'-triphosphate,3'-diphosphate + AMP + 2 H+  (cytosol)
   Genes: MCX7921926.1

52. ATP diphosphate-lyase (cyclizing; 3',5'-cyclic-AMP-forming), EC 4.6.1.1
   ATP -> cAMP + PPi + H+  (cytosol)
   Genes: MCX7924015.1 or MCX7923928.1

53. GTP phosphohydrolase (vesicle-releasing), EC 3.6.1.15, 3.6.1.5, 3.6.5.1
   H2O + GTP -> Phosphate + GDP + H+  (cytosol)
   Genes: MCX7921875.1

54. GTP diphosphohydrolase (diphosphate-forming), EC 3.6.1.19, 3.6.1.8
   H2O + GTP -> PPi + 2 H+ + GMP  (cytosol)
   Genes: MCX7922227.1

55. 2'-Deoxyguanosine 5'-diphosphate:oxidized-thioredoxin 2'-oxidoreductase, EC 1.17.4.1
   GDP + trdrd -> H2O + dGDP + trdox  (cytosol)
   Genes: MCX7922177.1 or MCX7921141.1

56. ATP diphosphohydrolase (diphosphate-forming), EC 3.6.1.8
   H2O + ATP -> PPi + AMP + 2 H+  (cytosol)
   Genes: MCX7922227.1

57. 2'-Deoxyinosine-5'-triphosphate pyrophosphohydrolase, EC 3.6.1.-, 3.6.1.19
   dITP + H2O -> dIMP + PPi + 2 H+  (cytosol)
   Genes: MCX7921668.1

58. rxn04457
   5-Hydroxy-2-oxo-4-ureido-2,5-dihydro-1H-imidazole-5-carboxylate -> (R)-Allantoin + CO2  (cytosol)

59. 2'-Deoxyadenosine 5'-monophosphate phosphohydrolase, EC 3.1.3.5
   dAMP + H2O -> Phosphate + Deoxyadenosine  (cytosol)
   Genes: MCX7922498.1 or MCX7920777.1 or MCX7920487.1

60. ATP:deoxyadenosine 5'-phosphotransferase, EC 2.7.1.76
   ATP + Deoxyadenosine -> ADP + H+ + dAMP  (cytosol)

61. ATP:dAMP phosphotransferase, EC 2.7.4.11, 2.7.4.3
   ATP + H+ + dAMP -> ADP + dADP  (cytosol)

Subsystem: Purine metabolism